Geraniol degradation in Clostridioides difficile 6503
Subsystem of AGORA2 Clostridioides difficile 6503, a genome-scale metabolic model of Clostridioides difficile 6503, version 2.01. It holds 3 reactions and 6 genes.

- Geranyl diphosphate + H2O <=> (3R)-Linalool + Diphosphate in the cytosol. geranyl-diphosphate diphosphate-lyase [(3R)-linalool-forming], encoded by CDF6503_RS0104960 or WP_038810489.1.
- H2O + NAD+ + trans-Citral <=> Geranic acid + 2 H+ + NADH in the cytosol. geranial:NAD+ oxidoreductase, encoded by CDF6503_RS0104270 or KNZ77_RS16025.
- 3-Hydroxy-3-(4-methylpent-3-en-1-yl)glutaryl-CoA <=> 7-Methyl-3-oxo-6-octenoyl-CoA + Acetate in the cytosol. 3-hydroxy-3-(4-methylpent-3-en-1-yl)glutaryl-CoA acetate-lyase, encoded by KNZ77_RS10975 or CDF6503_RS0115370.